Path2Models BMID000000140923: Terpenoid backbone biosynthesis
Organism: Mycobacterium tuberculosis (strain ATCC 25177 / H37Ra)
20 reactions and 44 genes.
The model assigns no subsystems; reactions are grouped by the KEGG pathway of their KEGG reaction, so a group may be only a fragment of its pathway. Arrows are two-way because the pipeline did not curate directions.

1. Acetyl-CoA:acetyl-CoA C-acetyltransferase (MNXR341_i), EC 2.3.1.16, 2.3.1.9
   CoA + acetoacetyl-CoA(4-) <=> 2 acetyl-CoA(4-)  (intracellular)
   Genes: MRA_0252 or MRA_0867 or MRA_0921 or MRA_1084 or MRA_1145 or MRA_1331 or MRA_1878 or MRA_3562 or MRA_3585 or MRA_3595

2. 1-Deoxy-D-xylulose-5-phosphate pyruvate-lyase (carboxylating) (MNXR1819_i), EC 2.2.1.7
   H(+) + pyruvate + D-glyceraldehyde 3-phosphate <=> CO(2) + 1-deoxy-D-xylulose 5-phosphate(2-)  (intracellular)
   Genes: MRA_2710 or MRA_3419 or MetaCyc_GJ8N_2804_MONOMER or MetaCyc_GJ8N_3528_MONOMER

3. 1-Deoxy-D-xylulose-5-phosphate isomeroreductase (MNXR1818_i), EC 1.1.1.267
   H(+) + NADPH + 1-deoxy-D-xylulose 5-phosphate(2-) <=> 2-C-methyl-D-erythritol 4-phosphate(2-) + NADP(+)  (intracellular)
   Genes: MRA_2895 or MetaCyc_GJ8N_2994_MONOMER

4. CTP: 2-C-Methyl-D-erythritol 4-phosphate cytidylyltransferase (MNXR3483_i), EC 2.7.7.60
   H(+) + diphosphate(3-) + 4-CDP-2-C-methyl-D-erythritol(2-) <=> H(+) + 2-C-methyl-D-erythritol 4-phosphate(2-) + CTP(3-)  (intracellular)
   Genes: MRA_3621 or MetaCyc_GJ8N_3732_MONOMER

5. dimethyallyl diphosphate:NADP+ oxidoreductase (MNXR57608_i), EC 1.17.1.2
   Dimethylallyl diphosphate + H2O + NADP(+) <=> H(+) + NADPH + 1-hydroxy-2-methyl-2-(E)-butenyl 4-diphosphate  (intracellular)
   Genes: MRA_1121 or MRA_3422 or MetaCyc_GJ8N_3531_MONOMER or MetaCyc_GJ8N_1156_MONOMER

6. (E)-4-hydroxy-3-methylbut-2-en-1-yl-diphosphate:oxidized ferredoxin oxidoreductase (hydrating) (MNXR57061_i), EC 1.17.7.1
   H(+) + 2-C-methyl-D-erythritol 2,4-cyclic diphosphate(2-) + 2 reduced ferredoxin <=> 2 oxidized ferredoxin + H2O + 1-hydroxy-2-methyl-2-(E)-butenyl 4-diphosphate  (intracellular)
   Genes: MRA_2893 or MetaCyc_GJ8N_2992_MONOMER

7. R08210 (MNXR55241_i), EC 1.17.1.2
   Dimethylallyl diphosphate + H2O + NAD(+) <=> H(+) + NADH(2-) + 1-hydroxy-2-methyl-2-(E)-butenyl 4-diphosphate  (intracellular)
   Genes: MRA_1121 or MRA_3422

8. isopentenyl-diphosphate:NAD(P)+ oxidoreductase (MNXR57060_i), EC 1.17.1.2
   H2O + NADP(+) + Isopentenyl diphosphate <=> H(+) + NADPH + 1-hydroxy-2-methyl-2-(E)-butenyl 4-diphosphate  (intracellular)
   Genes: MRA_1121 or MRA_3422 or MetaCyc_GJ8N_3531_MONOMER or MetaCyc_GJ8N_1156_MONOMER

9. isopentenyl-diphosphate:NAD+ oxidoreductase (MNXR55660_i), EC 1.17.1.2
   H2O + NAD(+) + Isopentenyl diphosphate <=> H(+) + NADH(2-) + 1-hydroxy-2-methyl-2-(E)-butenyl 4-diphosphate  (intracellular)
   Genes: MRA_1121 or MRA_3422

10. 2-trans,6-trans-farnesol:NADP+ 1-oxidoreductase (MNXR7098_i), EC 1.1.1.216
   H(+) + (2E,6E)-farnesal + NADPH <=> (2E,6E)-farnesol + NADP(+)  (intracellular)

11. ATP:4-(Cytidine 5'-diphospho)-2-C-methyl-D-erythritol 2-phosphotransferase (MNXR1102_i), EC 2.7.1.148
   H(+) + 4-CDP-2-C-methyl-D-erythritol 2-phosphate + ADP <=> 4-CDP-2-C-methyl-D-erythritol(2-) + ATP  (intracellular)
   Genes: MRA_1020 or MetaCyc_GJ8N_1051_MONOMER

12. 2-Phospho-4-(cytidine 5'-diphospho)-2-C-methyl-D-erythritol CMP-lyase (cyclizing) (MNXR3474_i), EC 4.6.1.12
   4-CDP-2-C-methyl-D-erythritol 2-phosphate <=> 2-C-methyl-D-erythritol 2,4-cyclic diphosphate(2-) + CMP  (intracellular)
   Genes: MRA_3620 or MetaCyc_GJ8N_3731_MONOMER

13. Isopentenyl-diphosphate delta3-delta2-isomerase (MNXR55657_i), EC 5.3.3.2
   Dimethylallyl diphosphate <=> Isopentenyl diphosphate  (intracellular)
   Genes: MRA_1756 or MetaCyc_GJ8N_1811_MONOMER

14. GPPSYN-RXN (MNXR55238_i), EC 2.5.1.1, 2.5.1.10, 2.5.1.29
   Dimethylallyl diphosphate + Isopentenyl diphosphate <=> Geranyl diphosphate + diphosphate(3-)  (intracellular)
   Genes: MRA_2188 or MRA_3423 or MRA_3438

15. Z-farnesyl diphosphate synthase (MNXR57259_i), EC 2.5.1.68
   3 H(+) + Geranyl diphosphate + Isopentenyl diphosphate <=> diphosphate(3-) + (2Z,6E)-Farnesyl diphosphate  (intracellular)
   Genes: MRA_1096

16. (2Z,6E)-farnesyl-diphosphate:isopentenyl-diphosphate farnesylcistransferase (adding 7 isopentenyl units) (MNXR57410_i), EC 2.5.1.86
   7 Isopentenyl diphosphate + (2Z,6E)-Farnesyl diphosphate <=> 7 diphosphate(3-) + ω, mono-trans,octa-cis-decaprenyl diphosphate  (intracellular)
   Genes: MRA_2385

17. Geranyl-diphosphate:isopentenyl-diphosphate geranyltrans-transferase (MNXR55607_i), EC 2.5.1.1, 2.5.1.10, 2.5.1.29
   Geranyl diphosphate + Isopentenyl diphosphate <=> diphosphate(3-) + Farnesyl diphosphate  (intracellular)
   Genes: MRA_2188 or MRA_3423 or MRA_3438

18. trans,trans-Farnesyl-diphosphate:isopentenyl-diphosphate farnesyltranstransferase (MNXR55435_i), EC 2.5.1.29
   Farnesyl diphosphate + Isopentenyl diphosphate <=> diphosphate(3-) + Geranylgeranyl diphosphate  (intracellular)
   Genes: MRA_2188 or MRA_3423 or MRA_3438 or MetaCyc_GJ8N_2257_MONOMER

19. (2E,6E)-farnesyl-diphosphate:isopentenyl-diphosphate farnesyltranstransferase (adding 4 isopentenyl units) (MNXR57009_i), EC 2.5.1.30
   Farnesyl diphosphate + 4 Isopentenyl diphosphate <=> 4 diphosphate(3-) + all-trans-Heptaprenyl diphosphate  (intracellular)
   Genes: MRA_0569 or MRA_0996

20. (2E,6E)-farnesyl-diphosphate:isopentenyl-diphosphate cistransferase (adding 8 isopentenyl units) (MNXR55990_i), EC 2.5.1.31
   Farnesyl diphosphate + 8 Isopentenyl diphosphate <=> 8 diphosphate(3-) + Undecaprenyl diphosphate  (intracellular)
   Genes: MetaCyc_GJ8N_109_MONOMER or MetaCyc_GJ8N_110_MONOMER or MetaCyc_GJ8N_1131_MONOMER or MetaCyc_GJ8N_2465_MONOMER or MetaCyc_GJ8N_2483_MONOMER or MetaCyc_GJ8N_2484_MONOMER